Cardiolipin Biosynthesis CL(11:0/14:0/i-17:0/20:0) (PW185931)

Organism: Homo sapiens
Category: Metabolic

Description:
Cardiolipin (CL) is an important component of the inner mitochondrial membrane where it constitutes about 20% of the total lipid composition. It is essential for the optimal function of numerous enzymes that are involved in mitochondrial energy metabolism (Wikipedia). Cardiolipin biosynthesis occurs mainly in the mitochondria, but there also exists an alternative synthesis route for CDP-diacylglycerol that takes place in the endoplasmic reticulum. This second route may supplement this pathway. All membrane-localized enzymes are coloured dark green in the image. First, dihydroxyacetone phosphate (or glycerone phosphate) from glycolysis is used by the cytosolic enzyme glycerol-3-phosphate dehydrogenase [NAD(+)] to synthesize sn-glycerol 3-phosphate. Second, the mitochondrial outer membrane enzyme glycerol-3-phosphate acyltransferase esterifies an acyl-group to the sn-1 position of sn-glycerol 3-phosphate to form 1-acyl-sn-glycerol 3-phosphate (lysophosphatidic acid or LPA). Third, the enzyme 1-acyl-sn-glycerol-3-phosphate acyltransferase converts LPA into phosphatidic acid (PA or 1,2-diacyl-sn-glycerol 3-phosphate) by esterifying an acyl-group to the sn-2 position of the glycerol backbone. PA is then transferred to the inner mitochondrial membrane to continue cardiolipin synthesis. Fourth, magnesium-dependent phosphatidate cytidylyltransferase catalyzes the conversion of PA into CDP-diacylglycerol. Fifth, CDP-diacylglycerol--glycerol-3-phosphate 3-phosphatidyltransferase synthesizes phosphatidylglycerophosphate (PGP). Sixth, phosphatidylglycerophosphatase and protein-tyrosine phosphatase dephosphorylates PGP to form phosphatidylglycerol (PG). Last, cardiolipin synthase catalyzes the synthesis of cardiolipin by transferring a phosphatidyl group from a second CDP-diacylglycerol to PG. It requires a divalent metal cation cofactor.

References:
PMID 16678169, PMID 21173190, PMID 22409430, PMID 16460752